A KEGG organism pathway
Organism: Rippkaea orientalis PCC 8801 (Prokaryotes > Bacteria > Cyanobacteriota > Rippkaea) (part 1 of 2)
Projected from a reference pathway through KEGG orthologs, so not all of it need apply to this organism.

Reaction sequence 1:
Step 1: CO2 + D-Ribulose 1,5-bisphosphate <=> 3-Phospho-D-glycerate. D-Ribulose 1,5-bisphosphate + CO2 + H2O <=> 2 3-Phospho-D-glycerate (R00024, EC 4.1.1.39). Catalysed by ribulose-bisphosphate carboxylase large chain: PCC8801_1602; ribulose-bisphosphate carboxylase small chain: PCC8801_1604.
Step 2: 3-Phospho-D-glycerate <=> 3-Phospho-D-glyceroyl phosphate. ATP + 3-Phospho-D-glycerate <=> ADP + 3-Phospho-D-glyceroyl phosphate (R01512, EC 2.7.2.3). Catalysed by phosphoglycerate kinase: PCC8801_4355.
Step 3: 3-Phospho-D-glyceroyl phosphate <=> D-Glyceraldehyde 3-phosphate. D-Glyceraldehyde 3-phosphate + Orthophosphate + NAD+ <=> 3-Phospho-D-glyceroyl phosphate + NADH + H+ (R01061, EC 1.2.1.12, 1.2.1.59). Catalysed by glyceraldehyde 3-phosphate dehydrogenase (phosphorylating): PCC8801_1679; glyceraldehyde-3-phosphate dehydrogenase (NAD(P)+) (phosphorylating): PCC8801_2557. Alternatively: D-Glyceraldehyde 3-phosphate + Orthophosphate + NADP+ <=> 3-Phospho-D-glyceroyl phosphate + NADPH + H+ (R01063, EC 1.2.1.59). Catalysed by glyceraldehyde-3-phosphate dehydrogenase (NAD(P)+) (phosphorylating): PCC8801_2557.
Step 4: D-Glyceraldehyde 3-phosphate <=> Glycerone phosphate (R01015, EC 5.3.1.1). Catalysed by triosephosphate isomerase (TIM): PCC8801_3615.
Step 5: D-Glyceraldehyde 3-phosphate + Glycerone phosphate <=> D-Fructose 1,6-bisphosphate. D-Fructose 1,6-bisphosphate <=> Glycerone phosphate + D-Glyceraldehyde 3-phosphate (R01068, EC 4.1.2.13). Catalysed by fructose-bisphosphate aldolase, class II: PCC8801_0967.
Step 6: D-Fructose 1,6-bisphosphate <=> D-Fructose 6-phosphate. D-Fructose 1,6-bisphosphate + H2O <=> D-Fructose 6-phosphate + Orthophosphate (R00762, EC 3.1.3.11). Catalysed by fructose-1,6-bisphosphatase I: PCC8801_0430; fructose-1,6-bisphosphatase II / sedoheptulose-1,7-bisphosphatase: PCC8801_3646.
Step 7: D-Fructose 6-phosphate + D-Glyceraldehyde 3-phosphate <=> D-Erythrose 4-phosphate + D-Xylulose 5-phosphate (R01067, EC 2.2.1.1). Catalysed by transketolase: PCC8801_0843.
Step 8: D-Erythrose 4-phosphate + Glycerone phosphate <=> Sedoheptulose 1,7-bisphosphate. Sedoheptulose 1,7-bisphosphate <=> Glycerone phosphate + D-Erythrose 4-phosphate (R01829, EC 4.1.2.13). Catalysed by fructose-bisphosphate aldolase, class II: PCC8801_0967.
Step 9: From the product of step 7: D-Erythrose 4-phosphate + D-Fructose 6-phosphate <=> Sedoheptulose 7-phosphate + D-Glyceraldehyde 3-phosphate. Sedoheptulose 7-phosphate + D-Glyceraldehyde 3-phosphate <=> D-Erythrose 4-phosphate + D-Fructose 6-phosphate (R08575, EC 2.2.1.2). Catalysed by transaldolase: PCC8801_2116.
Step 10: From the product of step 8: Sedoheptulose 1,7-bisphosphate <=> Sedoheptulose 7-phosphate. Sedoheptulose 1,7-bisphosphate + H2O <=> Sedoheptulose 7-phosphate + Orthophosphate (R01845, EC 3.1.3.11, 3.1.3.37). Catalysed by fructose-1,6-bisphosphatase II / sedoheptulose-1,7-bisphosphatase: PCC8801_3646.
Step 11: Sedoheptulose 7-phosphate + D-Glyceraldehyde 3-phosphate <=> D-Ribose 5-phosphate + D-Xylulose 5-phosphate (R01641, EC 2.2.1.1). Catalysed by transketolase: PCC8801_0843.
Step 12: D-Ribose 5-phosphate <=> D-Ribulose 5-phosphate (R01056, EC 5.3.1.6). Catalysed by ribose 5-phosphate isomerase A: PCC8801_4263.
Step 13: From the product of step 11: D-Xylulose 5-phosphate <=> D-Ribulose 5-phosphate. D-Ribulose 5-phosphate <=> D-Xylulose 5-phosphate (R01529, EC 5.1.3.1). Catalysed by ribulose-phosphate 3-epimerase: PCC8801_1619.
Step 14: D-Ribulose 5-phosphate <=> D-Ribulose 1,5-bisphosphate. ATP + D-Ribulose 5-phosphate <=> ADP + D-Ribulose 1,5-bisphosphate (R01523, EC 2.7.1.19). Catalysed by phosphoribulokinase: PCC8801_3931.

Reaction sequence 2:
Step 1: beta-D-Glucose 6-phosphate <=> D-Glucono-1,5-lactone 6-phosphate. beta-D-Glucose 6-phosphate + NADP+ <=> D-Glucono-1,5-lactone 6-phosphate + NADPH + H+ (R02736, EC 1.1.1.363, 1.1.1.49). Catalysed by glucose-6-phosphate 1-dehydrogenase: PCC8801_3806. Alternatively: beta-D-Glucose 6-phosphate + NAD+ <=> D-Glucono-1,5-lactone 6-phosphate + NADH + H+ (R10907, EC 1.1.1.363). Catalysed by glucose-6-phosphate 1-dehydrogenase: PCC8801_3806.
Step 2: D-Glucono-1,5-lactone 6-phosphate <=> 6-Phospho-D-gluconate. D-Glucono-1,5-lactone 6-phosphate + H2O <=> 6-Phospho-D-gluconate (R02035, EC 3.1.1.31). Catalysed by 6-phosphogluconolactonase: PCC8801_1455.
Step 3: 6-Phospho-D-gluconate <=> D-Ribulose 5-phosphate. 6-Phospho-D-gluconate + NADP+ <=> D-Ribulose 5-phosphate + CO2 + NADPH + H+ (R01528, EC 1.1.1.44). Catalysed by 6-phosphogluconate dehydrogenase: PCC8801_2258. Alternatively: 6-Phospho-D-gluconate + NAD+ <=> D-Ribulose 5-phosphate + CO2 + NADH + H+ (R10221, EC 1.1.1.343). Catalysed by 6-phosphogluconate dehydrogenase: PCC8801_2258.
Step 4: D-Ribulose 5-phosphate <=> D-Xylulose 5-phosphate. Reaction R01529 (PCC8801_1619), as in step 13 of reaction sequence 1.
Step 5: From the product of step 3: D-Ribulose 5-phosphate <=> D-Ribose 5-phosphate. Reaction R01056 (PCC8801_4263), as in step 12 of reaction sequence 1.
Step 6: D-Ribose 5-phosphate + D-Xylulose 5-phosphate <=> Sedoheptulose 7-phosphate + D-Glyceraldehyde 3-phosphate. Reaction R01641 (PCC8801_0843), as in step 11 of reaction sequence 1.
Step 7: Sedoheptulose 7-phosphate + D-Glyceraldehyde 3-phosphate <=> D-Erythrose 4-phosphate + D-Fructose 6-phosphate. Reaction R08575 (PCC8801_2116), as in step 9 of reaction sequence 1.
Step 8: D-Erythrose 4-phosphate + D-Xylulose 5-phosphate <=> D-Fructose 6-phosphate + D-Glyceraldehyde 3-phosphate. Reaction R01067 (PCC8801_0843), as in step 7 of reaction sequence 1.
Step 9: D-Fructose 6-phosphate <=> alpha-D-Glucose 6-phosphate. alpha-D-Glucose 6-phosphate <=> D-Fructose 6-phosphate (R13199, EC 5.3.1.9). Catalysed by glucose-6-phosphate isomerase: PCC8801_0439.
Step 10: alpha-D-Glucose 6-phosphate <=> beta-D-Glucose 6-phosphate (R02739, EC 5.3.1.9). Catalysed by glucose-6-phosphate isomerase: PCC8801_0439.

Reaction sequence 3:
Step 1: Sulfate <=> Adenylyl sulfate. ATP + Sulfate <=> Diphosphate + Adenylyl sulfate (R00529, EC 2.7.7.4). Catalysed by sulfate adenylyltransferase: PCC8801_0556.
Step 2: Adenylyl sulfate <=> 3'-Phosphoadenylyl sulfate. ATP + Adenylyl sulfate <=> ADP + 3'-Phosphoadenylyl sulfate (R00509, EC 2.7.1.25). Catalysed by adenylylsulfate kinase: PCC8801_3998.
Step 3: 3'-Phosphoadenylyl sulfate <=> Sulfite. Thioredoxin + 3'-Phosphoadenylyl sulfate <=> Thioredoxin disulfide + Sulfite + Adenosine 3',5'-bisphosphate (R02021, EC 1.8.4.8). Catalysed by phosphoadenosine phosphosulfate reductase: PCC8801_0262.
Step 4: Sulfite <=> Hydrogen sulfide. Hydrogen sulfide + 6 Oxidized ferredoxin + 3 H2O <=> Sulfite + 6 Reduced ferredoxin + 6 H+ (R00859, EC 1.8.7.1). Catalysed by sulfite reductase (ferredoxin): PCC8801_1640.

Reaction sequence 4:
Step 1: Nitrate <=> Nitrite. Nitrite + H2O + 2 Oxidized ferredoxin <=> Nitrate + 2 Reduced ferredoxin (R00791, EC 1.7.7.2). Catalysed by ferredoxin-nitrate reductase: PCC8801_2463.
Step 2: Nitrite <=> Ammonia. Ammonia + 2 H2O + 6 Oxidized ferredoxin <=> Nitrite + 6 Reduced ferredoxin + 6 H+ (R00790, EC 1.7.7.1). Catalysed by ferredoxin-nitrite reductase: PCC8801_2468.

Reaction sequence 5:
Step 1: Acetyl-CoA <=> Acetyl phosphate. Acetyl-CoA + Orthophosphate <=> CoA + Acetyl phosphate (R00230, EC 2.3.1.8). Catalysed by phosphate acetyltransferase: PCC8801_3476.
Step 2: Acetyl phosphate <=> Acetate. ATP + Acetate <=> ADP + Acetyl phosphate (R00315, EC 2.7.2.1). Catalysed by acetate kinase: PCC8801_3887.

Reaction sequence 6:
Step 1: Phosphoenolpyruvate + CO2 <=> Oxaloacetate. Orthophosphate + Oxaloacetate <=> H2O + Phosphoenolpyruvate + CO2 (R00345, EC 4.1.1.31). Catalysed by phosphoenolpyruvate carboxylase: PCC8801_3469.
Step 2: Oxaloacetate <=> (S)-Malate. (S)-Malate + NAD+ <=> Oxaloacetate + NADH + H+ (R00342, EC 1.1.1.37). Catalysed by malate dehydrogenase: PCC8801_0522.

Reaction sequence 7 (genes listed for only part of it):
Step 1: Acetyl-CoA <=> Pyruvate. 2 Reduced ferredoxin + Acetyl-CoA + CO2 + 2 H+ <=> 2 Oxidized ferredoxin + Pyruvate + CoA (R01196, EC 1.2.7.1). Catalysed by pyruvate-ferredoxin/flavodoxin oxidoreductase: PCC8801_3918. Alternatively: Pyruvate + CoA + Oxidized flavodoxin <=> Acetyl-CoA + CO2 + Reduced flavodoxin (R10866, EC 1.2.8.1). Catalysed by pyruvate-ferredoxin/flavodoxin oxidoreductase: PCC8801_3918.
Step 2: Pyruvate <=> Phosphoenolpyruvate. ATP + Pyruvate + H2O <=> AMP + Phosphoenolpyruvate + Orthophosphate (R00199, EC 2.7.9.2). Catalysed by pyruvate, water dikinase: PCC8801_3257, PCC8801_3944.
Step 3: Phosphoenolpyruvate <=> Oxaloacetate. Reaction R00345 (PCC8801_3469), as in step 1 of reaction sequence 6.
Step 4: Oxaloacetate <=> (S)-Malate. Reaction R00342 (PCC8801_0522), as in step 2 of reaction sequence 6.
Step 5: (S)-Malate <=> Fumarate. (S)-Malate <=> Fumarate + H2O (R01082, EC 4.2.1.2). Catalysed by fumarate hydratase, class II: PCC8801_3201.
Step 6: Fumarate <=> Succinate. Quinone + Succinate <=> Hydroquinone + Fumarate (R02164, EC 1.3.5.1). Catalysed by succinate dehydrogenase flavoprotein subunit: PCC8801_1856; succinate dehydrogenase iron-sulfur subunit: PCC8801_0395; succinate dehydrogenase cytochrome b subunit: PCC8801_2945.
Step 7: Succinate <=> Succinyl-CoA. ATP + Succinate + CoA <=> ADP + Orthophosphate + Succinyl-CoA (R00405, EC 6.2.1.5). Catalysed by succinyl-CoA synthetase alpha subunit: PCC8801_1189; succinyl-CoA synthetase beta subunit: PCC8801_0526.
Step 8: Succinyl-CoA <=> 2-Oxoglutarate. Reaction R01197. No gene is listed for this step.
Step 9: 2-Oxoglutarate <=> Isocitrate. Isocitrate + NADP+ <=> 2-Oxoglutarate + CO2 + NADPH + H+ (R00267, EC 1.1.1.42). Catalysed by isocitrate dehydrogenase: PCC8801_3969.
Step 10: Isocitrate <=> cis-Aconitate. Isocitrate <=> cis-Aconitate + H2O (R01900, EC 4.2.1.3). Catalysed by aconitate hydratase 2 / 2-methylisocitrate dehydratase: PCC8801_1881.
Step 11: cis-Aconitate <=> Citrate. Citrate <=> cis-Aconitate + H2O (R01325, EC 4.2.1.3). Catalysed by aconitate hydratase 2 / 2-methylisocitrate dehydratase: PCC8801_1881.
Step 12: Citrate <=> (3S)-Citryl-CoA. Reaction R01322. No gene is listed for this step.
Step 13: (3S)-Citryl-CoA <=> Oxaloacetate + Acetyl-CoA. Reaction R00354. No gene is listed for this step.

Reaction sequence 8 (genes listed for only part of it):
Step 1: Glycine <=> L-Serine. 5,10-Methylenetetrahydrofolate + Glycine + H2O <=> Tetrahydrofolate + L-Serine (R00945, EC 2.1.2.1). Catalysed by glycine hydroxymethyltransferase: PCC8801_0756.
Step 2: L-Serine <=> Hydroxypyruvate. L-Serine + Glyoxylate <=> Hydroxypyruvate + Glycine (R00588, EC 2.6.1.45). Catalysed by alanine-glyoxylate transaminase / serine-glyoxylate transaminase / serine-pyruvate transaminase: PCC8801_3795.
Step 3: Hydroxypyruvate <=> D-Glycerate. D-Glycerate + NAD+ <=> Hydroxypyruvate + NADH + H+ (R01388, EC 1.1.1.26). Catalysed by glyoxylate reductase: PCC8801_3049.
Step 4: D-Glycerate <=> 2-Phospho-D-glycerate. Reaction R08572. No gene is listed for this step.
Step 5: 2-Phospho-D-glycerate <=> Phosphoenolpyruvate. 2-Phospho-D-glycerate <=> Phosphoenolpyruvate + H2O (R00658, EC 4.2.1.11). Catalysed by enolase 1/2/3: PCC8801_1687.
Step 6: Phosphoenolpyruvate <=> Oxaloacetate. Reaction R00345 (PCC8801_3469), as in step 1 of reaction sequence 6.
Step 7: Oxaloacetate <=> (S)-Malate. Reaction R00342 (PCC8801_0522), as in step 2 of reaction sequence 6.
Step 8: (S)-Malate <=> L-Malyl-CoA. Reaction R01256. No gene is listed for this step.
Step 9: L-Malyl-CoA <=> Glyoxylate. Reaction R00473. No gene is listed for this step.
Step 10: Glyoxylate <=> Glycine. Reaction R00588 (PCC8801_3795), as in step 2 of reaction sequence 8.

Further reactions:
Acetyl-CoA <=> Malonyl-CoA. ATP + Acetyl-CoA + HCO3- <=> ADP + Orthophosphate + Malonyl-CoA (R00742, EC 6.4.1.2). Catalysed by acetyl-CoA carboxylase, biotin carboxylase subunit: PCC8801_1426; acetyl-CoA carboxylase carboxyl transferase subunit alpha: PCC8801_0910; acetyl-CoA carboxylase carboxyl transferase subunit beta: PCC8801_0202; acetyl-CoA carboxylase biotin carboxyl carrier protein: PCC8801_0548.
Oxaloacetate + Acetyl-CoA <=> Citrate. Citrate + CoA <=> Acetyl-CoA + H2O + Oxaloacetate (R00351, EC 2.3.3.5). Catalysed by 2-methylcitrate synthase: PCC8801_1377.
Isocitrate <=> Oxalosuccinate. Isocitrate + NADP+ <=> Oxalosuccinate + NADPH + H+ (R01899, EC 1.1.1.42). Catalysed by isocitrate dehydrogenase: PCC8801_3969.
Oxalosuccinate <=> 2-Oxoglutarate. Oxalosuccinate <=> 2-Oxoglutarate + CO2 (R00268, EC 1.1.1.42). Catalysed by isocitrate dehydrogenase: PCC8801_3969.
2-Oxoglutarate <=> L-Glutamate. L-Glutamate + NADP+ + H2O <=> 2-Oxoglutarate + Ammonia + NADPH + H+ (R00248, EC 1.4.1.4). Catalysed by glutamate dehydrogenase (NADP+): PCC8801_0750.
5-Oxopentanoate <=> Glutarate. 5-Oxopentanoate + NAD+ + H2O <=> Glutarate + NADH + H+ (R02401, EC 1.2.1.20). Catalysed by succinate-semialdehyde dehydrogenase / glutarate-semialdehyde dehydrogenase: PCC8801_4169.
(S)-2-Hydroxyglutarate <=> 2-Oxoglutarate. (S)-2-Hydroxyglutarate + Quinone <=> 2-Oxoglutarate + Hydroquinone (R12217, EC 1.1.5.13). Catalysed by (S)-2-hydroxyglutarate dehydrogenase: PCC8801_1914.
Acetate <=> Acetyl-CoA. ATP + Acetate + CoA <=> AMP + Diphosphate + Acetyl-CoA (R00235, EC 6.2.1.1). Catalysed by acetyl-CoA synthetase: PCC8801_3513.
10-Formyltetrahydrofolate <=> 5,10-Methenyltetrahydrofolate. 5,10-Methenyltetrahydrofolate + H2O <=> 10-Formyltetrahydrofolate + H+ (R01655, EC 3.5.4.9). Catalysed by methylenetetrahydrofolate dehydrogenase (NADP+) / methenyltetrahydrofolate cyclohydrolase: PCC8801_1592.
5,10-Methenyltetrahydrofolate <=> 5,10-Methylenetetrahydrofolate. 5,10-Methylenetetrahydrofolate + NADP+ <=> 5,10-Methenyltetrahydrofolate + NADPH (R01220, EC 1.5.1.5). Catalysed by methylenetetrahydrofolate dehydrogenase (NADP+) / methenyltetrahydrofolate cyclohydrolase: PCC8801_1592.
5,10-Methylenetetrahydrofolate <=> 5-Methyltetrahydrofolate. 5-Methyltetrahydrofolate + NAD+ <=> 5,10-Methylenetetrahydrofolate + NADH + H+ (R07168, EC 1.5.1.54). Catalysed by methylenetetrahydrofolate reductase (NADH): PCC8801_2050.
5-Amino-6-(1-D-ribitylamino)uracil <=> 5-Amino-5-(4-hydroxybenzyl)-6-(D-ribitylimino)-5,6-dihydrouracil. 5-Amino-6-(1-D-ribitylamino)uracil + L-Tyrosine + S-Adenosyl-L-methionine <=> 5-Amino-5-(4-hydroxybenzyl)-6-(D-ribitylimino)-5,6-dihydrouracil + Iminoglycine + L-Methionine + 5'-Deoxyadenosine (R12161, EC 2.5.1.147). Catalysed by 5-amino-6-(D-ribitylamino)uracil---L-tyrosine 4-hydroxyphenyl transferase: PCC8801_3080.
5-Amino-5-(4-hydroxybenzyl)-6-(D-ribitylimino)-5,6-dihydrouracil <=> 7,8-Didemethyl-8-hydroxy-5-deazariboflavin. 5-Amino-5-(4-hydroxybenzyl)-6-(D-ribitylimino)-5,6-dihydrouracil + S-Adenosyl-L-methionine <=> 7,8-Didemethyl-8-hydroxy-5-deazariboflavin + Ammonia + L-Methionine + 5'-Deoxyadenosine (R12162, EC 4.3.1.32). Catalysed by 7,8-didemethyl-8-hydroxy-5-deazariboflavin synthase: PCC8801_3695.
(2R)-O-Phospho-3-sulfolactate <=> (2R)-3-Sulfolactate. (2R)-O-Phospho-3-sulfolactate + H2O <=> (2R)-3-Sulfolactate + Orthophosphate (R05789, EC 3.1.3.71). Catalysed by 2-phosphosulfolactate phosphatase: PCC8801_1487.
(2R)-3-Sulfolactate <=> 3-Sulfopyruvate. (2R)-3-Sulfolactate + NAD+ <=> 3-Sulfopyruvate + NADH + H+ (R07136, EC 1.1.1.37). Catalysed by malate dehydrogenase: PCC8801_0522.
L-Aspartate <=> 4-Phospho-L-aspartate. ATP + L-Aspartate <=> ADP + 4-Phospho-L-aspartate (R00480, EC 2.7.2.4). Catalysed by aspartate kinase: PCC8801_1145.
4-Phospho-L-aspartate <=> L-Aspartate 4-semialdehyde. L-Aspartate 4-semialdehyde + Orthophosphate + NADP+ <=> 4-Phospho-L-aspartate + NADPH + H+ (R02291, EC 1.2.1.11). Catalysed by aspartate-semialdehyde dehydrogenase: PCC8801_2926.
2-Dehydro-3-deoxy-6-phospho-D-gluconate <=> Pyruvate + D-Glyceraldehyde 3-phosphate. 2-Dehydro-3-deoxy-6-phospho-D-gluconate <=> D-Glyceraldehyde 3-phosphate + Pyruvate (R05605, EC 4.1.2.14). Catalysed by 2-dehydro-3-deoxyphosphogluconate aldolase / (4S)-4-hydroxy-2-oxoglutarate aldolase: PCC8801_4339.
D-Fructose 6-phosphate <=> D-Fructose 1,6-bisphosphate. ATP + D-Fructose 6-phosphate <=> ADP + D-Fructose 1,6-bisphosphate (R00756, EC 2.7.1.11). Catalysed by ATP-dependent phosphofructokinase / diphosphate-dependent phosphofructokinase: PCC8801_0191, PCC8801_3930.
Oxaloacetate <=> Phosphoenolpyruvate. ATP + Oxaloacetate <=> ADP + Phosphoenolpyruvate + CO2 (R00341, EC 4.1.1.49). Catalysed by phosphoenolpyruvate carboxykinase (ATP): PCC8801_4042.
(S)-Malate <=> Pyruvate + CO2. (S)-Malate + NADP+ <=> Pyruvate + CO2 + NADPH + H+ (R00216, EC 1.1.1.40). Catalysed by malate dehydrogenase (oxaloacetate-decarboxylating)(NADP+): PCC8801_0448.
(Z)-But-2-ene-1,2,3-tricarboxylate <=> (2S,3R)-3-Hydroxybutane-1,2,3-tricarboxylate. (2S,3R)-3-Hydroxybutane-1,2,3-tricarboxylate <=> (Z)-But-2-ene-1,2,3-tricarboxylate + H2O (R04425, EC 4.2.1.99). Catalysed by aconitate hydratase 2 / 2-methylisocitrate dehydratase: PCC8801_1881.
Acetaldehyde <=> Acetate. Acetaldehyde + NAD+ + H2O <=> Acetate + NADH + H+ (R00710, EC 1.2.1.3). Catalysed by aldehyde dehydrogenase (NAD+): PCC8801_1527.
Acetylene <=> Ethylene. Acetylene + Reduced ferredoxin + 2 H+ + ATP + H2O <=> Ethylene + Oxidized ferredoxin + ADP + Orthophosphate (R05496, EC 1.18.6.1). Catalysed by nitrogenase molybdenum-iron protein alpha chain: PCC8801_1786; nitrogenase iron protein NifH: PCC8801_1785; nitrogenase molybdenum-iron protein beta chain: PCC8801_1787.
Glycolate <=> Glyoxylate. Glycolate + Oxygen <=> Glyoxylate + Hydrogen peroxide (R00475, EC 1.1.3.15). Catalysed by glycolate dehydrogenase FAD-linked subunit: PCC8801_0822; glycolate dehydrogenase FAD-binding subunit: PCC8801_1954; glycolate dehydrogenase iron-sulfur subunit: PCC8801_1953.
Glycolate <=> Glyoxylate. Glycolate + Acceptor <=> Glyoxylate + Reduced acceptor (R00476, EC 1.1.99.14). Catalysed by glycolate dehydrogenase FAD-linked subunit: PCC8801_0822; glycolate dehydrogenase FAD-binding subunit: PCC8801_1954; glycolate dehydrogenase iron-sulfur subunit: PCC8801_1953.
Glycolate <=> Glyoxylate. Glycolate + NAD+ <=> Glyoxylate + NADH + H+ (R00717, EC 1.1.1.26). Catalysed by glyoxylate reductase: PCC8801_3049.
Pyruvate <=> Phosphoenolpyruvate. ATP + Pyruvate <=> ADP + Phosphoenolpyruvate (R00200, EC 2.7.1.40). Catalysed by pyruvate kinase: PCC8801_2254, PCC8801_2582.

Name of this pathway: Microbial metabolism in diverse environments - Rippkaea orientalis PCC 8801
KEGG pathway cyp01120
Class: Pathway map
